Lactobacillus collinoides DSM 20515 = JCM 1123 (Tjmoutinho/Lactobacillus): Thiamine metabolism
Organism: Secundilactobacillus collinoides DSM 20515 = JCM 1123
7 reactions and 9 genes.
The model file names no subsystems; reactions are grouped by the subsystem or pathway that their identifiers have in BiGG, VMH, KEGG or MetaCyc, so a group may be only a fragment of its pathway.

reaction | equation | compartment | EC | gene rule | PMID
rxn00440_c: ATP:thiamine diphosphotransferase | ATP + Thiamin ⇌ AMP + TPP + H+ | cytosol | 2.7.6.2 | 1423733_._3_._peg_._74 or 1423733_._3_._peg_._75 | -
rxn00438_c: ATP:thiamin-phosphate phosphotransferase | ATP + H+ + Thiamine phosphate ⇌ ADP + TPP | cytosol | 2.7.4.16 | 1423733_._3_._peg_._119 | -
rxn01537_c: Thiamin hydrolase | H2O + Thiamin → H+ + Toxopyrimidine + 4-Methyl-5--2-hydroxyethyl-thiazole | cytosol | 3.5.99.2 | 1423733_._3_._peg_._4726 | -
rxn02484_c: ATP:4-amino-5-hydroxymethyl-2-methylpyrimidine 5-phosphotransferase | ATP + Toxopyrimidine ⇌ ADP + H+ + 4-Amino-5-phosphomethyl-2-methylpyrimidine | cytosol | 2.7.1.49 | 1423733_._3_._peg_._3510 or 1423733_._3_._peg_._3511 | -
rxn03108_c: ATP:4-amino-2-methyl-5-phosphomethylpyrimidine phosphotransferase | ATP + H+ + 4-Amino-5-phosphomethyl-2-methylpyrimidine ⇌ ADP + 4-Amino-2-methyl-5-diphosphomethylpyrimidine | cytosol | 2.7.4.7 | 1423733_._3_._peg_._3510 or 1423733_._3_._peg_._3511 | -
rxn02305_c: 2-methyl-4-amino-5-hydroxymethylpyrimidine-diphosphate:4-methyl-5-(2-phosphoethyl)-thiazole 2-methyl-4-aminopyridine-5-methenyltransferase | 4-Methyl-5--2-phosphoethyl-thiazole + 4-Amino-2-methyl-5-diphosphomethylpyrimidine ⇌ PPi + Thiamine phosphate | cytosol | 2.5.1.3 | 1423733_._3_._peg_._3509 or 1423733_._3_._peg_._789 | -
rxn03075_c: ATP:4-methyl-5-(2-hydroxyethyl)-thiazole 2-phosphotransferase | ATP + 4-Methyl-5--2-hydroxyethyl-thiazole ⇌ ADP + H+ + 4-Methyl-5--2-phosphoethyl-thiazole | cytosol | 2.7.1.50 | 1423733_._3_._peg_._3512 | -